Pyrimidine catabolism in an organism or community that the file does not name
Subsystem of iCHO3K_cho_generic_unblocked (LewisLabUCSD/iCHO3K), a genome-scale metabolic model of an organism or community that the file does not name. It holds 18 reactions and 11 genes.
The model file names no subsystems; reactions are grouped by the subsystem or pathway that their identifiers have in BiGG, VMH, KEGG or MetaCyc, so a group may be only a fragment of its pathway.

1. Nucleoside triphosphate pyrophosphorylase (utp), EC 3.6.1.8, 3.6.1.9
   h2o + Uridine 5'-triphosphate → H+ + diphosphate + ump c9h11n2o9p  (extracellular space)
   Genes: 100768122

2. nucleoside-triphosphatase (dTTP), EC 3.6.1.39, 3.6.1.5
   dttp c10h13n2o14p3 + h2o ⇌ dtdp c10h13n2o11p2 + H+ + phosphate  (extracellular space)
   Genes: 100762593 or 100772668 or 100755122

3. dTDP diphosphohydrolase Pyrimidine metabolism EC:3.6.1.5
   h2o + dtdp c10h13n2o11p2 ⇌ H+ + phosphate + dtmp c10h13n2o8p  (extracellular space)
   Genes: 100762593 or 100772668 or 100755122

4. 2-deoxy-D-ribose 1-phosphate phosphorylase
   2-deoxy-d-ribose 1-phosphate + h2o → deoxyribose c5h10o4 + phosphate  (cytosol)

5. D-3-Amino-isobutanoate:pyruvate aminotransferase, mitochondrial, EC 2.6.1.40
   d-3-amino-isobutanoate + pyruvate ⇌ 2-methyl-3-oxopropanoate + l-alanine  (mitochondrion)
   Genes: 100759906

6. (R)-3-Amino-2-methylpropanoate:2-oxoglutarate aminotransferase EC:2.6.1.22
   2-oxoglutarate + d-3-amino-isobutanoate ⇌ l-glutamate(1-) + 2-methyl-3-oxopropanoate  (mitochondrion)
   Genes: 100765485

7. dihydropyrimidinase (5,6-dihydrouracil), EC 3.5.2.2
   5,6-dihydrouracil + h2o → n-carbamoyl-beta-alanine + H+  (cytosol)
   Genes: 100752636 or 100755197 or 100759148

8. b-ureidopropionase, EC 3.5.1.6
   n-carbamoyl-beta-alanine + h2o + 2 H+ → beta-alanine + co2 + ammonium  (cytosol)
   Genes: 100762944

9. Dihydrouracil Dehydrogenase (NADP), EC 1.3.1.2
   5,6-dihydrouracil + NADP+ ⇌ H+ + NADPH + uracil  (cytosol)
   Genes: 100765169

10. 5,6-Dihydrouracil:NAD+ oxidoreductase Pyrimidine metabolism EC:1.3.1.1
   NAD+ + 5,6-dihydrouracil ⇌ H+ + NADH + uracil  (cytosol)

11. CTP diphosphohydrolase Pyrimidine metabolism EC:3.6.1.5, EC 3.6.1.15
   h2o + ctp c9h12n3o14p3 ⇌ H+ + phosphate + cdp c9h12n3o11p2  (extracellular space)
   Genes: 100755122 or 100762593 or 100772668

12. CDP diphosphohydrolase Pyrimidine metabolism EC:3.6.1.5, EC 3.6.1.6
   h2o + cdp c9h12n3o11p2 ⇌ H+ + phosphate + cmp c9h12n3o8p  (extracellular space)
   Genes: 100755122 or 100762593 or 100772668

13. 2-Deoxyguanosine 5-triphosphate pyrophosphohydrolase Purine metabolism EC:3.6.1.19, EC 3.6.1.-, 3.6.1.9
   h2o + dgtp c10h12n5o13p3 ⇌ H+ + dgmp c10h12n5o7p + diphosphate  (extracellular space)
   Genes: 100768122

14. beta-ureidopropionase (D-3-amino-isobutanoate forming)
   3-ureidoisobutyrate + h2o + 2 H+ → d-3-amino-isobutanoate + co2 + ammonium  (cytosol)
   Genes: 100762944

15. dihydropyrimidinase (dihydrothymine), EC 3.5.2.2
   5,6-dihydrothymine + h2o → 3-ureidoisobutyrate + H+  (cytosol)
   Genes: 100752636

16. dihydrouracil dehydrogenase (NADP), EC 1.3.1.2
   5,6-dihydrothymine + NADP+ ⇌ H+ + NADPH + thymine c5h6n2o2  (cytosol)
   Genes: 100765169

17. 5,6-Dihydrothymine:NAD+ oxidoreductase Pyrimidine metabolism EC:1.3.1.1
   H+ + NADH + thymine c5h6n2o2 → NAD+ + 5,6-dihydrothymine  (cytosol)

18. 5,6-Dihydrothymine:NAD+ oxidoreductase Pyrimidine metabolism EC:1.3.1.1
   5,6-dihydrothymine + NAD+ → H+ + NADH + thymine c5h6n2o2  (cytosol)

Genes: 100768122, 100762593, 100772668, 100755122, 100762944, 100759906, 100752636, 100755197, 100759148, 100765169, 100765485